# Microbial metabolism in diverse environments - Pseudonocardia sp. AL041005-10 (part 2 of 2)
KEGG pathway psea01120
Organism: Pseudonocardia sp. AL041005-10 (Prokaryotes > Bacteria > Actinomycetota > Pseudonocardia)
Projected from a reference pathway through KEGG orthologs, so not all of it need apply to this organism.

Further reactions:
2-Phospho-D-glycerate <=> 3-Phospho-D-glycerate (R01518, EC 5.4.2.11). Catalysed by 2,3-bisphosphoglycerate-dependent phosphoglycerate mutase: WY02_13250; 2,3-bisphosphoglycerate-dependent phosphoglycerate mutase: WY02_27655.
alpha-D-Glucose 6-phosphate <=> beta-D-Fructose 6-phosphate (R02740, EC 5.3.1.9). Catalysed by glucose-6-phosphate isomerase: WY02_03335, WY02_05835.
Toluate <=> cis-1,2-Dihydroxy-4-methylcyclohexa-3,5-diene-1-carboxylate. Toluate + Oxygen + NADPH + H+ <=> cis-1,2-Dihydroxy-4-methylcyclohexa-3,5-diene-1-carboxylate + NADP+ (R05291, EC 1.14.12.-). Catalysed by benzoate/toluate 1,2-dioxygenase subunit beta: WY02_09515.
Benzene-1,2,4-triol <=> 2-Maleylacetate. Benzene-1,2,4-triol + Oxygen <=> 2-Maleylacetate (R03891, EC 1.13.11.37). Catalysed by hydroxyquinol 1,2-dioxygenase: WY02_04130.
Benzene-1,2,4-triol <=> 3-Hydroxy-cis,cis-muconate. Benzene-1,2,4-triol + Oxygen <=> 3-Hydroxy-cis,cis-muconate (R04061, EC 1.13.11.37). Catalysed by hydroxyquinol 1,2-dioxygenase: WY02_04130.
Maleylpyruvate <=> 3-Fumarylpyruvate (R03868, EC 5.2.1.4). Catalysed by maleylpyruvate isomerase: WY02_06160.
3-Fumarylpyruvate <=> Fumarate + Pyruvate. 3-Fumarylpyruvate + H2O <=> Fumarate + Pyruvate (R01085, EC 3.7.1.5). Catalysed by acylpyruvate hydrolase: WY02_06165.
4-Hydroxybenzoate <=> Phenol. 4-Hydroxybenzoate <=> Phenol + CO2 (R01238, EC 4.1.1.61). Catalysed by flavin prenyltransferase: WY02_08280, WY02_18985; vanillate/4-hydroxybenzoate decarboxylase subunit D: WY02_18995.
3,4-Dihydroxybenzoate <=> 3-Carboxy-cis,cis-muconate. 3,4-Dihydroxybenzoate + Oxygen <=> 3-Carboxy-cis,cis-muconate (R01631, EC 1.13.11.3). Catalysed by protocatechuate 3,4-dioxygenase, alpha subunit: WY02_22675; protocatechuate 3,4-dioxygenase, beta subunit: WY02_22670.
3,4-Dihydroxybenzoate <=> 4-Carboxy-2-hydroxymuconate semialdehyde. 3,4-Dihydroxybenzoate + Oxygen <=> 4-Carboxy-2-hydroxymuconate semialdehyde (R01632, EC 1.13.11.8). Catalysed by protocatechuate 4,5-dioxygenase, beta chain: WY02_25080.
Benzoyl-CoA <=> 2,3-Epoxy-2,3-dihydrobenzoyl-CoA. Benzoyl-CoA + NADPH + H+ + Oxygen <=> 2,3-Epoxy-2,3-dihydrobenzoyl-CoA + NADP+ + H2O (R09555, EC 1.14.13.208). Catalysed by benzoyl-CoA 2,3-epoxidase subunit B: WY02_22245.
Benzoate <=> (1R,6S)-1,6-Dihydroxycyclohexa-2,4-diene-1-carboxylate. Benzoate + NADPH + H+ + Oxygen <=> (1R,6S)-1,6-Dihydroxycyclohexa-2,4-diene-1-carboxylate + NADP+ (R05622, EC 1.14.12.10). Catalysed by benzoate/toluate 1,2-dioxygenase subunit beta: WY02_09515.
(2R,3S)-2,3-Dimethylmalate <=> Pyruvate. (2R,3S)-2,3-Dimethylmalate <=> Propanoate + Pyruvate (R01355, EC 4.1.3.32). Catalysed by 2,3-dimethylmalate lyase: WY02_01050.
Formaldehyde <=> Formate. Formaldehyde + NAD+ + H2O <=> Formate + NADH + H+ (R00604, EC 1.2.1.46). Catalysed by glutathione-independent formaldehyde dehydrogenase: WY02_01865.
Formaldehyde <=> Formate. 2 Formaldehyde + H2O <=> Formate + Methanol (R00614, EC 1.2.98.1). Catalysed by formaldehyde dismutase / methanol dehydrogenase: WY02_13685.
S-(Hydroxymethyl)glutathione <=> S-Formylglutathione. S-(Hydroxymethyl)glutathione + NAD+ <=> S-Formylglutathione + NADH + H+ (R06983, EC 1.1.1.284). Catalysed by S-(hydroxymethyl)glutathione dehydrogenase / alcohol dehydrogenase: WY02_26205.
D-Gluconic acid <=> 6-Phospho-D-gluconate. ATP + D-Gluconic acid <=> ADP + 6-Phospho-D-gluconate (R01737, EC 2.7.1.12). Catalysed by gluconokinase: WY02_21930.
L-Aspartate 4-semialdehyde <=> (2S,4S)-4-Hydroxy-2,3,4,5-tetrahydrodipicolinate. L-Aspartate 4-semialdehyde + Pyruvate <=> (2S,4S)-4-Hydroxy-2,3,4,5-tetrahydrodipicolinate + H2O (R10147, EC 4.3.3.7). Catalysed by 4-hydroxy-tetrahydrodipicolinate synthase: WY02_24565, WY02_24925, WY02_26865.
Ectoine <=> 5-Hydroxyectoine. Ectoine + 2-Oxoglutarate + Oxygen <=> 5-Hydroxyectoine + Succinate + CO2 (R08050, EC 1.14.11.55). Catalysed by ectoine hydroxylase: WY02_14010.
3-Hydroxypimeloyl-CoA <=> 3-Oxopimeloyl-CoA. 3-Hydroxypimeloyl-CoA + NAD+ <=> 3-Oxopimeloyl-CoA + NADH + H+ (R05305, EC 1.1.1.35). Catalysed by 3-hydroxyacyl-CoA dehydrogenase / enoyl-CoA hydratase / 3-hydroxybutyryl-CoA epimerase: WY02_19460.
3-Oxopimeloyl-CoA <=> Glutaryl-CoA. 3-Oxopimeloyl-CoA + CoA <=> Glutaryl-CoA + Acetyl-CoA (R05586, EC 2.3.1.16). Catalysed by acetyl-CoA acyltransferase: WY02_04970, WY02_09370, WY02_22790.
Xanthine <=> Urate. Xanthine + NAD+ + H2O <=> Urate + NADH + H+ (R02103, EC 1.17.1.4). Catalysed by xanthine dehydrogenase YagR molybdenum-binding subunit: WY02_08985; xanthine dehydrogenase YagS FAD-binding subunit: WY02_08990; xanthine dehydrogenase YagT iron-sulfur-binding subunit: WY02_08995.
Urate <=> 5-Hydroxyisourate. Urate + Oxygen + H2O <=> 5-Hydroxyisourate + Hydrogen peroxide (R02106, EC 1.7.3.3). Catalysed by urate oxidase: WY02_01130.
5-Hydroxy-2-oxo-4-ureido-2,5-dihydro-1H-imidazole-5-carboxylate <=> (S)-Allantoin. 5-Hydroxy-2-oxo-4-ureido-2,5-dihydro-1H-imidazole-5-carboxylate <=> (S)-Allantoin + CO2 (R06604, EC 4.1.1.97). Catalysed by 2-oxo-4-hydroxy-4-carboxy-5-ureidoimidazoline decarboxylase: WY02_01140.
Allantoate <=> (S)-Ureidoglycolate + Urea. Allantoate + H2O <=> (S)-Ureidoglycolate + Urea (R02422, EC 3.5.3.4). Catalysed by allantoicase: WY02_01070.
Urea <=> HCO3- + Ammonia. Urea + 2 H2O <=> HCO3- + 2 Ammonia (R13420, EC 3.5.1.5). Catalysed by urease subunit alpha: ureC (WY02_01165); urease subunit beta: WY02_01170; urease subunit gamma: WY02_01175.
Ammonia <=> L-Glutamine. ATP + L-Glutamate + Ammonia <=> ADP + Orthophosphate + L-Glutamine (R00253, EC 6.3.1.2). Catalysed by glutamine synthetase: WY02_06075, WY02_06135.
(S)-Allantoin <=> (R)(-)-Allantoin (R03925, EC 5.1.99.3). Catalysed by allantoin racemase: WY02_01105.
1,3,7-Trimethyluric acid <=> 3,6,8-Trimethylallantoin. 1,3,7-Trimethyluric acid + Oxygen + 2 H2O <=> 3,6,8-Trimethylallantoin + CO2 + Hydrogen peroxide (R07981, EC 1.7.3.3). Catalysed by urate oxidase: WY02_01130.
Acrylic acid <=> Acrylamide. Acrylic acid + Ammonia <=> Acrylamide + H2O (R05551, EC 3.5.1.4). Catalysed by amidase: WY02_01660, WY02_12850, WY02_14180, WY02_15160, WY02_18140, WY02_22585.
Acrylamide <=> Acrylonitrile. Acrylamide <=> Acrylonitrile + H2O (R05379, EC 4.2.1.84). Catalysed by nitrile hydratase subunit alpha: WY02_07560, WY02_20685; nitrile hydratase subunit beta: WY02_07565, WY02_15155.
3'-Phosphoadenylyl sulfate <=> Adenylyl sulfate. 3'-Phosphoadenylyl sulfate + H2O <=> Adenylyl sulfate + Orthophosphate (R00508, EC 3.1.3.7). Catalysed by bifunctional oligoribonuclease and PAP phosphatase NrnA: WY02_24425.
Thiosulfate <=> Sulfite. Thiosulfate + Cyanide ion <=> Sulfite + Thiocyanate (R01931, EC 2.8.1.1). Catalysed by thiosulfate/3-mercaptopyruvate sulfurtransferase: WY02_06190, WY02_11700, WY02_18595.
Parapyruvate <=> Pyruvate. Parapyruvate <=> 2 Pyruvate (R00008, EC 4.1.3.17). Catalysed by 4-hydroxy-4-methyl-2-oxoglutarate aldolase: WY02_09710, WY02_25105.
UDP-glucose <=> UDP-glucuronate. UDP-glucose + H2O + 2 NAD+ <=> UDP-glucuronate + 2 NADH + 2 H+ (R00286, EC 1.1.1.22). Catalysed by UDPglucose 6-dehydrogenase: WY02_09860.
4-Carboxy-4-hydroxy-2-oxoadipate <=> Pyruvate + Oxaloacetate. 4-Carboxy-4-hydroxy-2-oxoadipate <=> Oxaloacetate + Pyruvate (R00350, EC 4.1.3.17). Catalysed by 4-hydroxy-4-methyl-2-oxoglutarate aldolase: WY02_09710, WY02_25105.
O-Phospho-L-serine <=> L-Serine. O-Phospho-L-serine + H2O <=> L-Serine + Orthophosphate (R00582, EC 3.1.3.3). Catalysed by phosphoserine phosphatase: WY02_22280.
Ethanol <=> Acetaldehyde. Ethanol + NADP+ <=> Acetaldehyde + NADPH + H+ (R00746, EC 1.1.1.2). Catalysed by alcohol dehydrogenase (NADP+): WY02_15040.
Ethanol <=> Acetaldehyde. Ethanol + NAD+ <=> Acetaldehyde + NADH + H+ (R00754, EC 1.1.1.1). Catalysed by S-(hydroxymethyl)glutathione dehydrogenase / alcohol dehydrogenase: WY02_26205; alcohol dehydrogenase, propanol-preferring: WY02_26465.
D-Fructose 1-phosphate <=> Glycerone phosphate. D-Fructose 1-phosphate <=> Glycerone phosphate + D-Glyceraldehyde (R02568, EC 4.1.2.13). Catalysed by fructose-bisphosphate aldolase, class II: WY02_15585.
alpha-D-Glucose <=> beta-D-Glucose (R01602, EC 5.1.3.3). Catalysed by aldose 1-epimerase: WY02_01595.
D-Glucono-1,5-lactone <=> D-Gluconic acid. D-Glucono-1,5-lactone + H2O <=> D-Gluconic acid (R01519, EC 3.1.1.17). Catalysed by gluconolactonase: WY02_11340.
beta-D-Glucose <=> beta-D-Glucose 6-phosphate. ATP + beta-D-Glucose <=> ADP + beta-D-Glucose 6-phosphate (R01600, EC 2.7.1.2). Catalysed by glucokinase: WY02_06720, WY02_26065.
beta-D-Glucose <=> beta-D-Glucose 6-phosphate. Polyphosphate + beta-D-Glucose <=> Polyphosphate + beta-D-Glucose 6-phosphate (R02187, EC 2.7.1.63). Catalysed by polyphosphate glucokinase: WY02_01680.
alpha-D-Glucose <=> alpha-D-Glucose 6-phosphate. ATP + alpha-D-Glucose <=> ADP + alpha-D-Glucose 6-phosphate (R01786, EC 2.7.1.2). Catalysed by glucokinase: WY02_06720, WY02_26065.
alpha-D-Glucose <=> alpha-D-Glucose 6-phosphate. Polyphosphate + alpha-D-Glucose <=> Polyphosphate + alpha-D-Glucose 6-phosphate (R02189, EC 2.7.1.63). Catalysed by polyphosphate glucokinase: WY02_01680.
Butanoyl-CoA <=> Crotonoyl-CoA. Butanoyl-CoA + NADP+ <=> Crotonoyl-CoA + NADPH + H+ (R09738, EC 1.3.1.86). Catalysed by crotonyl-CoA reductase: WY02_10715.
myo-Inositol <=> 2,4,6/3,5-Pentahydroxycyclohexanone. myo-Inositol + NAD+ <=> 2,4,6/3,5-Pentahydroxycyclohexanone + NADH + H+ (R01183, EC 1.1.1.18). Catalysed by myo-inositol 2-dehydrogenase / D-chiro-inositol 1-dehydrogenase: WY02_00740.
2,4,6/3,5-Pentahydroxycyclohexanone <=> 3D-3,5/4-Trihydroxycyclohexane-1,2-dione. 2,4,6/3,5-Pentahydroxycyclohexanone <=> 3D-3,5/4-Trihydroxycyclohexane-1,2-dione + H2O (R02782, EC 4.2.1.44). Catalysed by inosose dehydratase: WY02_00735.
3D-3,5/4-Trihydroxycyclohexane-1,2-dione <=> 5-Deoxy-D-glucuronate. 3D-3,5/4-Trihydroxycyclohexane-1,2-dione + H2O <=> 5-Deoxy-D-glucuronate (R08603, EC 3.7.1.22). Catalysed by 3D-(3,5/4)-trihydroxycyclohexane-1,2-dione acylhydrolase (decyclizing): WY02_00710.
5-Deoxy-D-glucuronate <=> 2-Deoxy-5-keto-D-gluconic acid (R08503, EC 5.3.1.30). Catalysed by 5-deoxy-glucuronate isomerase: WY02_00715.
2-Deoxy-5-keto-D-gluconic acid <=> 2-Deoxy-5-keto-D-gluconic acid 6-phosphate. 2-Deoxy-5-keto-D-gluconic acid + ATP <=> 2-Deoxy-5-keto-D-gluconic acid 6-phosphate + ADP (R05661, EC 2.7.1.92). Catalysed by 5-dehydro-2-deoxygluconokinase: WY02_00725.
4-Methoxybenzoate <=> 4-Hydroxybenzoate. 4-Methoxybenzoate + Reduced acceptor + Oxygen <=> 4-Hydroxybenzoate + Formaldehyde + Acceptor + H2O (R01306, EC 1.14.99.15). Catalysed by 4-methoxybenzoate monooxygenase (O-demethylating): WY02_26855.
Benzoyl phosphate <=> Benzoate. Benzoyl phosphate + H2O <=> Benzoate + Orthophosphate (R01421, EC 3.6.1.7). Catalysed by acylphosphatase: WY02_23935.
Cholesterol <=> Cholest-4-en-3-one. Cholesterol + Oxygen <=> Cholest-4-en-3-one + Hydrogen peroxide (R01459, EC 1.1.3.6). Catalysed by cholesterol oxidase: WY02_04695.
Delta4-Dafachronic acid <=> (25S)-3-Oxocholest-4-en-26-oyl-CoA. ATP + Delta4-Dafachronic acid + CoA <=> AMP + Diphosphate + (25S)-3-Oxocholest-4-en-26-oyl-CoA (R10770, EC 6.2.1.42). Catalysed by 3-oxocholest-4-en-26-oate---CoA ligase: WY02_25055.
(25R)-3-Oxocholest-4-en-26-oate <=> (25R)-3-Oxocholest-4-en-26-oyl-CoA. (25R)-3-Oxocholest-4-en-26-oate + ATP + CoA <=> (25R)-3-Oxocholest-4-en-26-oyl-CoA + AMP + Diphosphate (R13461, EC 6.2.1.42). Catalysed by 3-oxocholest-4-en-26-oate---CoA ligase: WY02_25055.
Pyridoxamine <=> Pyridoxal. Pyridoxamine + H2O + Oxygen <=> Pyridoxal + Ammonia + Hydrogen peroxide (R01710, EC 1.4.3.5). Catalysed by pyridoxamine 5'-phosphate oxidase: WY02_19340.
Pyridoxine <=> Pyridoxal. Pyridoxine + Oxygen <=> Pyridoxal + Hydrogen peroxide (R01711, EC 1.4.3.5). Catalysed by pyridoxamine 5'-phosphate oxidase: WY02_19340.
L-Homoserine <=> O-Phospho-L-homoserine. ATP + L-Homoserine <=> ADP + O-Phospho-L-homoserine (R01771, EC 2.7.1.39). Catalysed by homoserine kinase: WY02_10900.
O-Phospho-L-homoserine <=> L-Threonine. O-Phospho-L-homoserine + H2O <=> L-Threonine + Orthophosphate (R01466, EC 4.2.3.1). Catalysed by threonine synthase: WY02_10905.
L-Threonine <=> Glycine. L-Threonine <=> Glycine + Acetaldehyde (R00751, EC 4.1.2.48). Catalysed by threonine aldolase: WY02_18445.
L-Homoserine <=> L-Aspartate 4-semialdehyde. L-Homoserine + NAD+ <=> L-Aspartate 4-semialdehyde + NADH + H+ (R01773, EC 1.1.1.3). Catalysed by homoserine dehydrogenase: WY02_10910.
L-Homoserine <=> L-Aspartate 4-semialdehyde. L-Homoserine + NADP+ <=> L-Aspartate 4-semialdehyde + NADPH + H+ (R01775, EC 1.1.1.3). Catalysed by homoserine dehydrogenase: WY02_10910.
L-Homoserine <=> O-Succinyl-L-homoserine. Succinyl-CoA + L-Homoserine <=> CoA + O-Succinyl-L-homoserine (R01777, EC 2.3.1.46). Catalysed by homoserine O-acetyltransferase/O-succinyltransferase: WY02_28350.
2,4-Diketo-3-deoxy-L-fuconate <=> (S)-Lactate. 2,4-Diketo-3-deoxy-L-fuconate + H2O <=> (S)-Lactate + Pyruvate (R10691, EC 3.7.1.26). Catalysed by 2,4-didehydro-3-deoxy-L-rhamnonate hydrolase: WY02_17415.
Cyclohexanone <=> epsilon-Caprolactone. Cyclohexanone + Oxygen + NADPH + H+ <=> epsilon-Caprolactone + NADP+ + H2O (R02231, EC 1.14.13.22). Catalysed by cyclohexanone monooxygenase: WY02_02785.
epsilon-Caprolactone <=> 6-Hydroxyhexanoic acid. epsilon-Caprolactone + H2O <=> 6-Hydroxyhexanoic acid (R03751, EC 3.1.1.17). Catalysed by gluconolactonase: WY02_11340.
4-Hydroxyphenylacetate <=> 3,4-Dihydroxyphenylacetate. 4-Hydroxyphenylacetate + Oxygen + NADH + H+ <=> 3,4-Dihydroxyphenylacetate + NAD+ + H2O (R02698, EC 1.14.14.9). Catalysed by 4-hydroxyphenylacetate 3-monooxygenase: WY02_09470.
N-Succinyl-LL-2,6-diaminoheptanedioate <=> LL-2,6-Diaminoheptanedioate. N-Succinyl-LL-2,6-diaminoheptanedioate + H2O <=> Succinate + LL-2,6-Diaminoheptanedioate (R02734, EC 3.5.1.18). Catalysed by succinyl-diaminopimelate desuccinylase: WY02_02110, WY02_21260.
LL-2,6-Diaminoheptanedioate <=> meso-2,6-Diaminoheptanedioate (R02735, EC 5.1.1.7). Catalysed by diaminopimelate epimerase: WY02_08620.
meso-2,6-Diaminoheptanedioate <=> L-Lysine. meso-2,6-Diaminoheptanedioate <=> L-Lysine + CO2 (R00451, EC 4.1.1.20). Catalysed by diaminopimelate decarboxylase: WY02_10915, WY02_23885.
Vanillate <=> 3,4-Dihydroxybenzoate. Vanillate + Tetrahydrofolate <=> 3,4-Dihydroxybenzoate + 5-Methyltetrahydrofolate (R10136, EC 2.1.1.341). Catalysed by vanillate/3-O-methylgallate O-demethylase: WY02_25075.
D-Fructose <=> D-Fructose 1-phosphate. Protein N(pi)-phospho-L-histidine + D-Fructose <=> Protein histidine + D-Fructose 1-phosphate (R03232, EC 2.7.1.202). Catalysed by fructose PTS system EIIA component: WY02_14710; fructose PTS system EIIBC or EIIC component: WY02_14715.
2-Hydroxycyclohexan-1-one <=> 1-Oxa-2-oxo-3-hydroxycycloheptane. NADPH + 2-Hydroxycyclohexan-1-one + H+ + Oxygen <=> NADP+ + 1-Oxa-2-oxo-3-hydroxycycloheptane + H2O (R06622, EC 1.14.13.22). Catalysed by cyclohexanone monooxygenase: WY02_02785.
2-Carboxy-2,5-dihydro-5-oxofuran-2-acetate <=> 3-Carboxy-cis,cis-muconate (R03307, EC 5.5.1.2). Catalysed by 3-carboxy-cis,cis-muconate cycloisomerase: WY02_06845.
2-Carboxy-2,5-dihydro-5-oxofuran-2-acetate <=> 2-Oxo-2,3-dihydrofuran-5-acetate. 2-Carboxy-2,5-dihydro-5-oxofuran-2-acetate <=> 2-Oxo-2,3-dihydrofuran-5-acetate + CO2 (R03470, EC 4.1.1.44). Catalysed by 4-carboxymuconolactone decarboxylase: WY02_14195, WY02_22290, WY02_22480.
D-Allose 6-phosphate <=> D-Allulose 6-phosphate (R09030, EC 5.3.1.6). Catalysed by ribose 5-phosphate isomerase B: WY02_09725, WY02_18485.
3-Hydroxy-3-(4-methylpent-3-en-1-yl)glutaryl-CoA <=> 7-Methyl-3-oxo-6-octenoyl-CoA. 3-Hydroxy-3-(4-methylpent-3-en-1-yl)glutaryl-CoA <=> 7-Methyl-3-oxo-6-octenoyl-CoA + Acetate (R08090, EC 4.1.3.4). Catalysed by hydroxymethylglutaryl-CoA lyase: WY02_11630.
7-Methyl-3-oxo-6-octenoyl-CoA <=> 5-Methylhex-4-enoyl-CoA + Acetyl-CoA. 7-Methyl-3-oxo-6-octenoyl-CoA + CoA <=> 5-Methylhex-4-enoyl-CoA + Acetyl-CoA (R08091, EC 2.3.1.16). Catalysed by acetyl-CoA acyltransferase: WY02_04970, WY02_09370, WY02_22790.
(2E)-5-Methylhexa-2,4-dienoyl-CoA <=> 3-Hydroxy-5-methylhex-4-enoyl-CoA. (2E)-5-Methylhexa-2,4-dienoyl-CoA + H2O <=> 3-Hydroxy-5-methylhex-4-enoyl-CoA (R08093, EC 4.2.1.17). Catalysed by enoyl-CoA hydratase: WY02_10580, WY02_12865; 3-hydroxyacyl-CoA dehydrogenase / enoyl-CoA hydratase / 3-hydroxybutyryl-CoA epimerase: WY02_19460.
3-Hydroxy-5-methylhex-4-enoyl-CoA <=> 5-Methyl-3-oxo-4-hexenoyl-CoA. 3-Hydroxy-5-methylhex-4-enoyl-CoA + NAD+ <=> 5-Methyl-3-oxo-4-hexenoyl-CoA + NADH + H+ (R08094, EC 1.1.1.35). Catalysed by 3-hydroxyacyl-CoA dehydrogenase / enoyl-CoA hydratase / 3-hydroxybutyryl-CoA epimerase: WY02_19460.
5-Methyl-3-oxo-4-hexenoyl-CoA <=> 3-Methylcrotonyl-CoA. 5-Methyl-3-oxo-4-hexenoyl-CoA + CoA <=> 3-Methylcrotonyl-CoA + Acetyl-CoA (R08095, EC 2.3.1.16). Catalysed by acetyl-CoA acyltransferase: WY02_04970, WY02_09370, WY02_22790.
4-Hydroxyphenylglyoxylate <=> 4-Hydroxybenzaldehyde. 4-Hydroxyphenylglyoxylate <=> 4-Hydroxybenzaldehyde + CO2 (R02672, EC 4.1.1.7). Catalysed by benzoylformate decarboxylase: WY02_01275.
O-Phospho-L-serine <=> 3-Phosphonooxypyruvate. O-Phospho-L-serine + 2-Oxoglutarate <=> 3-Phosphonooxypyruvate + L-Glutamate (R04173, EC 2.6.1.52). Catalysed by phosphoserine aminotransferase: WY02_19305.
2,3,4,5-Tetrahydrodipicolinate <=> (2S,4S)-4-Hydroxy-2,3,4,5-tetrahydrodipicolinate. 2,3,4,5-Tetrahydrodipicolinate + NAD+ + H2O <=> (2S,4S)-4-Hydroxy-2,3,4,5-tetrahydrodipicolinate + NADH + H+ (R04198, EC 1.17.1.8). Catalysed by 4-hydroxy-tetrahydrodipicolinate reductase: WY02_24515.
2,3,4,5-Tetrahydrodipicolinate <=> (2S,4S)-4-Hydroxy-2,3,4,5-tetrahydrodipicolinate. 2,3,4,5-Tetrahydrodipicolinate + NADP+ + H2O <=> (2S,4S)-4-Hydroxy-2,3,4,5-tetrahydrodipicolinate + NADPH + H+ (R04199, EC 1.17.1.8). Catalysed by 4-hydroxy-tetrahydrodipicolinate reductase: WY02_24515.
Protoanemonin <=> cis-Acetylacrylate. Protoanemonin + H2O <=> cis-Acetylacrylate (R05510, EC 3.1.1.45). Catalysed by carboxymethylenebutenolidase: WY02_13010, WY02_17360, WY02_22875, WY02_27535, WY02_27880.
2,3,4,5-Tetrahydrodipicolinate <=> N-Succinyl-2-L-amino-6-oxoheptanedioate. Succinyl-CoA + 2,3,4,5-Tetrahydrodipicolinate + H2O <=> CoA + N-Succinyl-2-L-amino-6-oxoheptanedioate (R04365, EC 2.3.1.117). Catalysed by 2,3,4,5-tetrahydropyridine-2,6-dicarboxylate N-succinyltransferase: WY02_21250.
N-Succinyl-LL-2,6-diaminoheptanedioate <=> N-Succinyl-2-L-amino-6-oxoheptanedioate. N-Succinyl-LL-2,6-diaminoheptanedioate + 2-Oxoglutarate <=> N-Succinyl-2-L-amino-6-oxoheptanedioate + L-Glutamate (R04475, EC 2.6.1.17). Catalysed by acetylornithine/N-succinyldiaminopimelate aminotransferase: WY02_28815; N-succinyldiaminopimelate aminotransferase: WY02_14775.
cis-4-Carboxymethylenebut-2-en-4-olide <=> 2-Maleylacetate. cis-4-Carboxymethylenebut-2-en-4-olide + H2O <=> 2-Maleylacetate (R03893, EC 3.1.1.45). Catalysed by carboxymethylenebutenolidase: WY02_13010, WY02_17360, WY02_22875, WY02_27535, WY02_27880.
Ethanol <=> Acetaldehyde. Ethanol + 2 Ferricytochrome c <=> 2 Ferrocytochrome c + Acetaldehyde + 2 H+ (R05198, EC 1.1.2.8). Catalysed by alcohol dehydrogenase (cytochrome c): WY02_27590.
2-Chloroethanol <=> Chloroacetaldehyde. 2-Chloroethanol + 2 Ferricytochrome c <=> Chloroacetaldehyde + 2 Ferrocytochrome c + 2 H+ (R05285, EC 1.1.2.8). Catalysed by alcohol dehydrogenase (cytochrome c): WY02_27590.
Chloroacetaldehyde <=> Chloroacetic acid. Chloroacetaldehyde + NAD+ + H2O <=> Chloroacetic acid + NADH + H+ (R05286, EC 1.2.1.3). Catalysed by aldehyde dehydrogenase (NAD+): WY02_09270, WY02_17595, WY02_17810, WY02_25170.
Chloroacetic acid <=> Glycolate. Chloroacetic acid + H2O <=> Glycolate + Hydrochloric acid (R05287, EC 3.8.1.2, 3.8.1.3). Catalysed by 2-haloacid dehalogenase: WY02_19830, WY02_28215; haloacetate dehalogenase: WY02_19730, WY02_22685, WY02_25280.
trans-3-Chloro-2-propene-1-ol <=> trans-3-Chloroallyl aldehyde. trans-3-Chloro-2-propene-1-ol + NAD+ <=> trans-3-Chloroallyl aldehyde + NADH + H+ (R05233, EC 1.1.1.1). Catalysed by S-(hydroxymethyl)glutathione dehydrogenase / alcohol dehydrogenase: WY02_26205; alcohol dehydrogenase, propanol-preferring: WY02_26465.
trans-3-Chloroallyl aldehyde <=> trans-3-Chloroacrylic acid. trans-3-Chloroallyl aldehyde + H2O <=> trans-3-Chloroacrylic acid + 2 H+ (R05237, EC 1.2.1.3). Catalysed by aldehyde dehydrogenase (NAD+): WY02_09270, WY02_17595, WY02_17810, WY02_25170.
cis-3-Chloro-2-propene-1-ol <=> cis-3-Chloroallyl aldehyde. cis-3-Chloro-2-propene-1-ol + NAD+ <=> cis-3-Chloroallyl aldehyde + NADH + H+ (R05234, EC 1.1.1.1). Catalysed by S-(hydroxymethyl)glutathione dehydrogenase / alcohol dehydrogenase: WY02_26205; alcohol dehydrogenase, propanol-preferring: WY02_26465.
cis-3-Chloroallyl aldehyde <=> cis-3-Chloroacrylic acid. cis-3-Chloroallyl aldehyde + H2O <=> cis-3-Chloroacrylic acid + 2 H+ (R05238, EC 1.2.1.3). Catalysed by aldehyde dehydrogenase (NAD+): WY02_09270, WY02_17595, WY02_17810, WY02_25170.
2,4-Dichlorophenol <=> 3,5-Dichlorocatechol. 2,4-Dichlorophenol + Oxygen + NADPH + H+ <=> 3,5-Dichlorocatechol + NADP+ + H2O (R03997, EC 1.14.13.20). Catalysed by 2,4-dichlorophenol 6-monooxygenase: WY02_07855.
Benzoylacetyl-CoA <=> Benzoyl-CoA. Benzoylacetyl-CoA + CoA <=> Benzoyl-CoA + Acetyl-CoA (R05506, EC 2.3.1.16). Catalysed by acetyl-CoA acyltransferase: WY02_04970, WY02_09370, WY02_22790.
Phenylpropanoate <=> cis-3-(Carboxy-ethyl)-3,5-cyclo-hexadiene-1,2-diol. Phenylpropanoate + Oxygen + NADH + H+ <=> cis-3-(Carboxy-ethyl)-3,5-cyclo-hexadiene-1,2-diol + NAD+ (R06782, EC 1.14.12.19). Catalysed by 3-phenylpropionate/trans-cinnamate dioxygenase ferredoxin reductase component: WY02_20120; 3-phenylpropionate/trans-cinnamate dioxygenase ferredoxin component: WY02_08060, WY02_22335.
4-Chlorophenol <=> 4-Chlorocatechol. 4-Chlorophenol + Oxygen + NADPH + H+ <=> 4-Chlorocatechol + NADP+ + H2O (R05441, EC 1.14.13.20). Catalysed by 2,4-dichlorophenol 6-monooxygenase: WY02_07855.
4-Chlorocatechol <=> 3-Chloro-cis,cis-muconate. 4-Chlorocatechol + Oxygen <=> 3-Chloro-cis,cis-muconate (R04258, EC 1.13.11.1). Catalysed by catechol 1,2-dioxygenase: WY02_09465.
cis-2-Chloro-4-carboxymethylenebut-2-en-1,4-olide <=> 2-Chloromaleylacetate. cis-2-Chloro-4-carboxymethylenebut-2-en-1,4-olide + H2O <=> 2-Chloromaleylacetate (R05511, EC 3.1.1.45). Catalysed by carboxymethylenebutenolidase: WY02_13010, WY02_17360, WY02_22875, WY02_27535, WY02_27880.
trans-4-Carboxymethylenebut-2-en-4-olide <=> 2-Maleylacetate. trans-4-Carboxymethylenebut-2-en-4-olide + H2O <=> 2-Maleylacetate (R06838, EC 3.1.1.45). Catalysed by carboxymethylenebutenolidase: WY02_13010, WY02_17360, WY02_22875, WY02_27535, WY02_27880.
1-Carboxybiuret <=> Urea-1,3-dicarboxylate. 1-Carboxybiuret + H2O <=> Urea-1,3-dicarboxylate + Ammonia (R12333, EC 3.5.1.131). Catalysed by 1-carboxybiuret hydrolase: WY02_17970.
(R)-Limonene <=> Limonene-1,2-epoxide. (R)-Limonene + NADH + Oxygen + H+ <=> Limonene-1,2-epoxide + NAD+ + H2O (R06398, EC 1.14.13.107). Catalysed by limonene 1,2-monooxygenase: WY02_18195.
2,5-Dichloro-carboxymethylenebut-2-en-4-olide <=> 2,5-Dichloro-4-oxohex-2-enedioate. 2,5-Dichloro-carboxymethylenebut-2-en-4-olide + H2O <=> 2,5-Dichloro-4-oxohex-2-enedioate (R06835, EC 3.1.1.45). Catalysed by carboxymethylenebutenolidase: WY02_13010, WY02_17360, WY02_22875, WY02_27535, WY02_27880.
4-Hydroxyphenacyl alcohol <=> 4-Hydroxybenzoate. 4-Hydroxyphenacyl alcohol + Oxygen <=> 4-Hydroxybenzoate + Formate (R01305, EC 1.13.11.41). Catalysed by 2,4'-dihydroxyacetophenone dioxygenase: WY02_24350.
1-Hydroxymethylnaphthalene <=> 1-Naphthaldehyde. 1-Hydroxymethylnaphthalene + NAD+ <=> 1-Naphthaldehyde + NADH + H+ (R06917, EC 1.1.1.1). Catalysed by S-(hydroxymethyl)glutathione dehydrogenase / alcohol dehydrogenase: WY02_26205; alcohol dehydrogenase, propanol-preferring: WY02_26465.
(2-Naphthyl)methanol <=> 2-Naphthaldehyde. (2-Naphthyl)methanol + NAD+ <=> 2-Naphthaldehyde + NADH + H+ (R06927, EC 1.1.1.1). Catalysed by S-(hydroxymethyl)glutathione dehydrogenase / alcohol dehydrogenase: WY02_26205; alcohol dehydrogenase, propanol-preferring: WY02_26465.
Phenylacetonitrile <=> 2-Phenylacetamide. Phenylacetonitrile + H2O <=> 2-Phenylacetamide (R07854, EC 4.2.1.84). Catalysed by nitrile hydratase subunit alpha: WY02_07560, WY02_20685; nitrile hydratase subunit beta: WY02_07565, WY02_15155.
2-Phenylacetamide <=> Phenylacetic acid. 2-Phenylacetamide + H2O <=> Phenylacetic acid + Ammonia (R02540, EC 3.5.1.4). Catalysed by amidase: WY02_01660, WY02_12850, WY02_14180, WY02_15160, WY02_18140, WY02_22585.
alpha-Oxo-benzeneacetic acid <=> Benzaldehyde. alpha-Oxo-benzeneacetic acid <=> Benzaldehyde + CO2 (R01764, EC 4.1.1.7). Catalysed by benzoylformate decarboxylase: WY02_01275.
Bromoxynil <=> 3,5-Dibromo-4-hydroxybenzamide. Bromoxynil + H2O <=> 3,5-Dibromo-4-hydroxybenzamide (R07780, EC 4.2.1.84). Catalysed by nitrile hydratase subunit alpha: WY02_07560, WY02_20685; nitrile hydratase subunit beta: WY02_07565, WY02_15155.
Benzonitrile <=> Benzamide. Benzonitrile + H2O <=> Benzamide (R05596, EC 4.2.1.84). Catalysed by nitrile hydratase subunit alpha: WY02_07560, WY02_20685; nitrile hydratase subunit beta: WY02_07565, WY02_15155.
Benzamide <=> Benzoate. Benzamide + H2O <=> Benzoate + Ammonia (R05590, EC 3.5.1.4). Catalysed by amidase: WY02_01660, WY02_12850, WY02_14180, WY02_15160, WY02_18140, WY02_22585.
Links (R)-(+)-Citronellal and Citronellate. (R)-(+)-Citronellal + NAD+ + H2O <=> Citronellate + NADH + H+ (R08087, EC 1.2.1.-). Catalysed by citronellol/citronellal dehydrogenase: WY02_02080.
Links (S)-(-)-Citronellal and Citronellate. (S)-(-)-Citronellal + NAD+ + H2O <=> Citronellate + NADH + H+ (R08096, EC 1.2.1.-). Catalysed by citronellol/citronellal dehydrogenase: WY02_02080.
2-Fluorobenzoate <=> 2-Fluorocyclohexadiene-cis,cis-1,2-diol-1-carboxylate. 2-Fluorobenzoate + NADH + H+ + Oxygen <=> 2-Fluorocyclohexadiene-cis,cis-1,2-diol-1-carboxylate + NAD+ (R08100, EC 1.14.12.10). Catalysed by benzoate/toluate 1,2-dioxygenase subunit beta: WY02_09515.
2-Fluorobenzoate <=> 6-Fluorocyclohexadiene-cis,cis-1,2-diol-1-carboxylate. 2-Fluorobenzoate + NADH + H+ + Oxygen <=> 6-Fluorocyclohexadiene-cis,cis-1,2-diol-1-carboxylate + NAD+ (R08101, EC 1.14.12.10). Catalysed by benzoate/toluate 1,2-dioxygenase subunit beta: WY02_09515.
3-Fluorocatechol <=> 2-Fluoro-cis,cis-muconate. 3-Fluorocatechol + Oxygen <=> 2-Fluoro-cis,cis-muconate (R08114, EC 1.13.11.1). Catalysed by catechol 1,2-dioxygenase: WY02_09465.
5-Fluoromuconolactone <=> 2-Maleylacetate. 5-Fluoromuconolactone + H2O <=> 2-Maleylacetate + Hydrofluoric acid (R08120, EC 3.1.1.45). Catalysed by carboxymethylenebutenolidase: WY02_13010, WY02_17360, WY02_22875, WY02_27535, WY02_27880.
4-Fluorocatechol <=> 3-Fluoro-cis,cis-muconate. 4-Fluorocatechol + Oxygen <=> 3-Fluoro-cis,cis-muconate (R08115, EC 1.13.11.1). Catalysed by catechol 1,2-dioxygenase: WY02_09465.
4-Fluoromuconolactone <=> 2-Maleylacetate. 4-Fluoromuconolactone + H2O <=> 2-Maleylacetate + Hydrofluoric acid (R08121, EC 3.1.1.45). Catalysed by carboxymethylenebutenolidase: WY02_13010, WY02_17360, WY02_22875, WY02_27535, WY02_27880.
3-Fluorobenzoate <=> 3-Fluorocyclohexadiene-cis,cis-1,2-diol-1-carboxylate. 3-Fluorobenzoate + NADH + Oxygen + H+ <=> 3-Fluorocyclohexadiene-cis,cis-1,2-diol-1-carboxylate + NAD+ (R08108, EC 1.14.12.10). Catalysed by benzoate/toluate 1,2-dioxygenase subunit beta: WY02_09515.
3-Fluorobenzoate <=> 5-Fluorocyclohexadiene-cis,cis-1,2-diol-1-carboxylate. 3-Fluorobenzoate + NADH + H+ + Oxygen <=> 5-Fluorocyclohexadiene-cis,cis-1,2-diol-1-carboxylate + NAD+ (R08109, EC 1.14.12.10). Catalysed by benzoate/toluate 1,2-dioxygenase subunit beta: WY02_09515.
4-Fluorobenzoate <=> 4-Fluorocyclohexadiene-cis,cis-1,2-diol-1-carboxylate. 4-Fluorobenzoate + NADH + H+ + Oxygen <=> 4-Fluorocyclohexadiene-cis,cis-1,2-diol-1-carboxylate + NAD+ (R08110, EC 1.14.12.10). Catalysed by benzoate/toluate 1,2-dioxygenase subunit beta: WY02_09515.
Tetrachlorocatechol <=> Tetrachloro-cis,cis-muconate. Tetrachlorocatechol + Oxygen <=> Tetrachloro-cis,cis-muconate (R09134, EC 1.13.11.1). Catalysed by catechol 1,2-dioxygenase: WY02_09465.
2,3,5-Trichlorodienelactone <=> 2,3,5-Trichloromaleylacetate. 2,3,5-Trichlorodienelactone + H2O <=> 2,3,5-Trichloromaleylacetate (R09136, EC 3.1.1.45). Catalysed by carboxymethylenebutenolidase: WY02_13010, WY02_17360, WY02_22875, WY02_27535, WY02_27880.
3-Chloro-2-methyldienelactone <=> 3-Chloro-2-methylmaleylacetate. 3-Chloro-2-methyldienelactone + H2O <=> 3-Chloro-2-methylmaleylacetate (R09220, EC 3.1.1.45). Catalysed by carboxymethylenebutenolidase: WY02_13010, WY02_17360, WY02_22875, WY02_27535, WY02_27880.
2-Chloro-5-methyl-cis-dienelactone <=> 2-Chloro-5-methylmaleylacetate. 2-Chloro-5-methyl-cis-dienelactone + H2O <=> 2-Chloro-5-methylmaleylacetate (R09222, EC 3.1.1.45). Catalysed by carboxymethylenebutenolidase: WY02_13010, WY02_17360, WY02_22875, WY02_27535, WY02_27880.
3-O-Methylgallate <=> 2-Pyrone-4,6-dicarboxylate. 3-O-Methylgallate + Oxygen <=> 2-Pyrone-4,6-dicarboxylate + Methanol (R04280, EC 1.13.11.8). Catalysed by protocatechuate 4,5-dioxygenase, beta chain: WY02_25080.
3-O-Methylgallate <=> Gallate. 3-O-Methylgallate + Tetrahydrofolate <=> Gallate + 5-Methyltetrahydrofolate (R09271, EC 2.1.1.341). Catalysed by vanillate/3-O-methylgallate O-demethylase: WY02_25075.
Gallate <=> (1E)-4-Oxobut-1-ene-1,2,4-tricarboxylate. Gallate + Oxygen <=> (1E)-4-Oxobut-1-ene-1,2,4-tricarboxylate (R09565, EC 1.13.11.8). Catalysed by protocatechuate 4,5-dioxygenase, beta chain: WY02_25080.
3-O-Methylgallate <=> 4-Carboxy-2-hydroxy-6-methoxy-6-oxohexa-2,4-dienoate. 3-O-Methylgallate + Oxygen <=> 4-Carboxy-2-hydroxy-6-methoxy-6-oxohexa-2,4-dienoate (R09272, EC 1.13.11.8). Catalysed by protocatechuate 4,5-dioxygenase, beta chain: WY02_25080.
(S)-Limonene <=> (4S)-Limonene-1,2-epoxide. (S)-Limonene + NADH + H+ + Oxygen <=> (4S)-Limonene-1,2-epoxide + NAD+ + H2O (R09385, EC 1.14.13.107). Catalysed by limonene 1,2-monooxygenase: WY02_18195.
(S)-Limonene <=> (4S)-Limonene-1,2-epoxide. (S)-Limonene + NADPH + Oxygen + H+ <=> (4S)-Limonene-1,2-epoxide + NADP+ + H2O (R09389, EC 1.14.13.107). Catalysed by limonene 1,2-monooxygenase: WY02_18195.
(R)-Limonene <=> Limonene-1,2-epoxide. (R)-Limonene + NADPH + Oxygen + H+ <=> Limonene-1,2-epoxide + NADP+ + H2O (R09393, EC 1.14.13.107). Catalysed by limonene 1,2-monooxygenase: WY02_18195.
1D-chiro-Inositol <=> 1-Keto-D-chiro-inositol. 1D-chiro-Inositol + NAD+ <=> 1-Keto-D-chiro-inositol + NADH + H+ (R09951, EC 1.1.1.369). Catalysed by myo-inositol 2-dehydrogenase / D-chiro-inositol 1-dehydrogenase: WY02_00740.
Links beta-Citronellol and (R)-(+)-Citronellal. beta-Citronellol + NAD+ <=> (R)-(+)-Citronellal + NADH + H+ (R10125, EC 1.1.1.-). Catalysed by citronellol/citronellal dehydrogenase: WY02_02080.
Links (-)-Citronellol and (S)-(-)-Citronellal. (-)-Citronellol + NAD+ <=> (S)-(-)-Citronellal + NADH + H+ (R10126, EC 1.1.1.-). Catalysed by citronellol/citronellal dehydrogenase: WY02_02080.
Methanesulfonic acid <=> Sulfite. Methanesulfonic acid + Reduced FMN + Oxygen <=> FMN + Sulfite + H2O + Formaldehyde (R10206, EC 1.14.14.34, 1.14.14.5). Catalysed by FMN reductase: WY02_13580, WY02_14085, WY02_28045; alkanesulfonate monooxygenase: WY02_07320, WY02_07340, WY02_07455.
2-Furoate <=> 2-Furoyl-CoA. ATP + 2-Furoate + CoA <=> AMP + Diphosphate + 2-Furoyl-CoA (R02986, EC 6.2.1.31). Catalysed by 2-furoate---CoA ligase: WY02_08315.
2-Furoyl-CoA <=> S-(5-Hydroxy-2-furoyl)-CoA. 2-Furoyl-CoA + Acceptor + H2O <=> S-(5-Hydroxy-2-furoyl)-CoA + Reduced acceptor (R02987, EC 1.3.99.8). Catalysed by 2-furoyl-CoA dehydrogenase large subunit: WY02_08310; 2-furoyl-CoA dehydrogenase FAD binding subunit: WY02_08300, WY02_22155.
2-Oxoglutaryl-CoA <=> 2-Oxoglutarate. 2-Oxoglutaryl-CoA + H2O <=> 2-Oxoglutarate + CoA (R10210). Catalysed by 2-oxoglutaroyl-CoA hydrolase: WY02_08305.
o-Methoxyphenol <=> Catechol. o-Methoxyphenol + [Reduced NADPH---hemoprotein reductase] + Oxygen <=> Catechol + [Oxidized NADPH---hemoprotein reductase] + Formaldehyde + H2O (R12301, EC 1.14.14.-). Catalysed by aromatic O-demethylase, cytochrome P450 subunit: WY02_09635.
2-Aminoethylphosphonate <=> Phosphonoacetaldehyde. 2-Aminoethylphosphonate + Oxygen + H2O <=> Phosphonoacetaldehyde + Ammonia + Hydrogen peroxide (R13389, EC 1.5.3.27). Catalysed by 2-(methylaminoethyl)phosphonate oxidase: WY02_01230.
3,24-Dioxocholest-4-en-26-oyl-CoA <=> 3-Oxochol-4-en-24-oyl-CoA. 3,24-Dioxocholest-4-en-26-oyl-CoA + CoA <=> 3-Oxochol-4-en-24-oyl-CoA + Propanoyl-CoA (R13467, EC 2.3.1.16). Catalysed by acetyl-CoA acyltransferase: WY02_04970, WY02_09370, WY02_22790.
3,22-Dioxochol-4-en-24-oyl-CoA <=> 3-Oxopregnene-20-carboxyl-CoA. 3,22-Dioxochol-4-en-24-oyl-CoA + CoA <=> 3-Oxopregnene-20-carboxyl-CoA + Acetyl-CoA (R13471, EC 2.3.1.16). Catalysed by acetyl-CoA acyltransferase: WY02_04970, WY02_09370, WY02_22790.
3-[(3aS,4S,5R,7aS)-5-Hydroxy-7a-methyl-1-oxooctahydro-1H-inden-4-yl]-3-oxopropanoyl-CoA <=> (3aS,4S,5R,7aS)-5-Hydroxy-7a-methyl-1-oxooctahydro-1H-indene-4-carboxyl-CoA + Acetyl-CoA. 3-[(3aS,4S,5R,7aS)-5-Hydroxy-7a-methyl-1-oxooctahydro-1H-inden-4-yl]-3-oxopropanoyl-CoA + CoA <=> (3aS,4S,5R,7aS)-5-Hydroxy-7a-methyl-1-oxooctahydro-1H-indene-4-carboxyl-CoA + Acetyl-CoA (R13479, EC 2.3.1.16). Catalysed by acetyl-CoA acyltransferase: WY02_04970, WY02_09370, WY02_22790.
9-Carboxy-6-methyl-3,7-dioxononanoyl-CoA <=> 7-Carboxy-4-methyl-5-oxoheptanoyl-CoA. 9-Carboxy-6-methyl-3,7-dioxononanoyl-CoA + CoA <=> 7-Carboxy-4-methyl-5-oxoheptanoyl-CoA + Acetyl-CoA (R13483, EC 2.3.1.16). Catalysed by acetyl-CoA acyltransferase: WY02_04970, WY02_09370, WY02_22790.
Guanidine <=> Carboxyguanidine. ATP + Guanidine + HCO3- <=> ADP + Orthophosphate + Carboxyguanidine (R13626, EC 6.3.4.26). Catalysed by urea/guanidine carboxylase: WY02_02180.

Other genes on the map:
WY02_20130: 2Fe-2S ferredoxin [K04755]
WY02_22805: alkanesulfonate monooxygenase [K17228; EC 1.14.14.35]

Modules complete in this genome:
Ectoine biosynthesis, aspartate => ectoine (M00033)
Pentose phosphate pathway, non-oxidative phase, fructose-6P => ribose-5P (M00007)
